# Biosynthesis of amino acids - Nocardioides sp. S5-5
KEGG pathway nocs01230
Organism: Nocardioides sp. S5-5
Projected from a reference pathway through KEGG orthologs, so not all of it need apply to this organism.
Only part of this genome's gene assignments is listed here.
Class: Pathway map

[Reactions]
* Pyruvate => (S)-2-Acetolactate. (S)-2-Acetolactate + CO2 <=> 2 Pyruvate (R00226, EC 2.2.1.6). Catalysed by acetolactate synthase I/III small subunit: ilvN (ACUP6Y_07250).
* 2-Oxobutanoate => (S)-2-Aceto-2-hydroxybutanoate. Pyruvate + 2-Oxobutanoate <=> (S)-2-Aceto-2-hydroxybutanoate + CO2 (R08648, EC 2.2.1.6). Catalysed by acetolactate synthase I/III small subunit: ilvN.
* (2S,4S)-4-Hydroxy-2,3,4,5-tetrahydrodipicolinate => 2,3,4,5-Tetrahydrodipicolinate. 2,3,4,5-Tetrahydrodipicolinate + NAD+ + H2O <=> (2S,4S)-4-Hydroxy-2,3,4,5-tetrahydrodipicolinate + NADH + H+ (R04198, EC 1.17.1.8). Catalysed by 4-hydroxy-tetrahydrodipicolinate reductase: dapB (ACUP6Y_14200).
* (2S,4S)-4-Hydroxy-2,3,4,5-tetrahydrodipicolinate => 2,3,4,5-Tetrahydrodipicolinate. 2,3,4,5-Tetrahydrodipicolinate + NADP+ + H2O <=> (2S,4S)-4-Hydroxy-2,3,4,5-tetrahydrodipicolinate + NADPH + H+ (R04199, EC 1.17.1.8). Catalysed by 4-hydroxy-tetrahydrodipicolinate reductase: dapB.
* 2,3,4,5-Tetrahydrodipicolinate => N-Succinyl-2-L-amino-6-oxoheptanedioate. Succinyl-CoA + 2,3,4,5-Tetrahydrodipicolinate + H2O <=> CoA + N-Succinyl-2-L-amino-6-oxoheptanedioate (R04365, EC 2.3.1.117). Catalysed by 2,3,4,5-tetrahydropyridine-2,6-dicarboxylate N-succinyltransferase: dapD (ACUP6Y_15840).
* N-Acetyl-L-glutamate => N-Acetyl-L-glutamate 5-phosphate. ATP + N-Acetyl-L-glutamate <=> ADP + N-Acetyl-L-glutamate 5-phosphate (R02649, EC 2.7.2.8). Catalysed by acetylglutamate kinase: argB (ACUP6Y_12730).
* N-Acetyl-L-glutamate 5-phosphate => N-Acetyl-L-glutamate 5-semialdehyde. N-Acetyl-L-glutamate 5-semialdehyde + Orthophosphate + NADP+ <=> N-Acetyl-L-glutamate 5-phosphate + NADPH + H+ (R03443, EC 1.2.1.38). Catalysed by N-acetyl-gamma-glutamyl-phosphate reductase: argC (ACUP6Y_12745).
* L-Citrulline + L-Aspartate => N-(L-Arginino)succinate. ATP + L-Citrulline + L-Aspartate <=> AMP + Diphosphate + N-(L-Arginino)succinate (R01954, EC 6.3.4.5). Catalysed by argininosuccinate synthase: argG (ACUP6Y_12710).
* 2-Dehydro-3-deoxy-D-arabino-heptonate 7-phosphate => 3-Dehydroquinate. 2-Dehydro-3-deoxy-D-arabino-heptonate 7-phosphate <=> 3-Dehydroquinate + Orthophosphate (R03083, EC 4.2.3.4). Catalysed by 3-dehydroquinate synthase: aroB (ACUP6Y_10940).
* Glycerone phosphate <=> D-Glyceraldehyde 3-phosphate. D-Glyceraldehyde 3-phosphate <=> Glycerone phosphate (R01015, EC 5.3.1.1). Catalysed by triosephosphate isomerase (TIM): tpiA (ACUP6Y_12370).
* Phosphoenolpyruvate => Pyruvate. ATP + Pyruvate <=> ADP + Phosphoenolpyruvate (R00200, EC 2.7.1.40). Catalysed by pyruvate kinase: pyk (ACUP6Y_13510).
* L-Threonine => 2-Oxobutanoate. L-Threonine <=> 2-Oxobutanoate + Ammonia (R00996, EC 4.3.1.19). Catalysed by threonine dehydratase: ilvA (ACUP6Y_03620).
* L-Methionine => S-Adenosyl-L-methionine. Orthophosphate + Diphosphate + S-Adenosyl-L-methionine <=> ATP + L-Methionine + H2O (R00177, EC 2.5.1.6). Catalysed by S-adenosylmethionine synthetase: metK (ACUP6Y_11050).
* 3-Phospho-D-glycerate <=> 3-Phosphonooxypyruvate. 3-Phospho-D-glycerate + NAD+ <=> 3-Phosphonooxypyruvate + NADH + H+ (R01513, EC 1.1.1.95). Catalysed by D-3-phosphoglycerate dehydrogenase / 2-oxoglutarate reductase: serA (ACUP6Y_07305).
* L-Glutamine => L-Glutamate. 2 L-Glutamate + NADP+ <=> L-Glutamine + 2-Oxoglutarate + NADPH + H+ (R00114, EC 1.4.1.13). Catalysed by glutamate synthase (NADPH) large chain: gltB (ACUP6Y_13520).
* L-Serine => Pyruvate. L-Serine <=> Pyruvate + Ammonia (R00220, EC 4.3.1.19). Catalysed by threonine dehydratase: ilvA.
* L-Histidinol => L-Histidine. L-Histidinol + 2 NAD+ + H2O <=> L-Histidine + 2 NADH + 2 H+ (R01158, EC 1.1.1.23). Catalysed by histidinol dehydrogenase: hisD (ACUP6Y_13665).

[Modules complete in this genome]
* Isoleucine biosynthesis, threonine => 2-oxobutanoate => isoleucine (M00570)
